AGORA2 Mycobacterium abscessus M115: Tryptophan metabolism
Organism: Mycobacterium abscessus M115
9 reactions and 22 genes.
Reactions are grouped by the subsystem they have in other AGORA2 strains.

reaction | equation | compartment | EC | gene rule | PMID
Acetyl Coenzyme A C-Acetyltransferase | 2 Acetyl-CoA ⇌ Acetoacetyl-CoA + CoA | cytoplasm | 2.3.1.9 | UUM_RS0106785 or UUM_RS0106720 or UUM_RS0122810 or UUM_RS0123490 or UUM_RS0107385 or UUM_RS0115035 or UUM_RS0101005 or UUM_RS0117595 or UUM_RS0112760 or UUM_RS0120925 or UUM_RS0107385 or UUM_RS0117595 or UUM_RS0112760 or UUM_RS0101005 or UUM_RS0104270 or UUM_RS0120925 or UUM_RS0123490 | -
anthranilate synthase | chorismate + L-glutamine → anthranilate + L-glutamate + H+ + Pyruvate | cytoplasm | 4.1.3.27 | 1162287.3.1257_2.peg or 1162287.3.2186_1.peg | -
anthranilate phosphoribosyltransferase | anthranilate + 5-Phospho-alpha-D-ribose 1-diphosphate → Diphosphate + N-(5-Phospho-D-ribosyl)anthranilate | cytoplasm | 2.4.2.18 | 1162287.3.3751_5.peg | -
phosphoribosylanthranilate isomerase | N-(5-Phospho-D-ribosyl)anthranilate ⇌ 1-(2-Carboxyphenylamino)-1-deoxy-D-ribulose 5-phosphate | cytoplasm | 5.3.1.24 | 1162287.3.2177_7.peg | -
indole-3-glycerol-phosphate synthase | 1-(2-Carboxyphenylamino)-1-deoxy-D-ribulose 5-phosphate + H+ → C-(3-Indolyl)-glycerol 3-phosphate + CO2 + H2O | cytoplasm | 4.1.1.48 | 1162287.3.2188_9.peg | -
tryptophan synthase (indoleglycerol phosphate) | C-(3-Indolyl)-glycerol 3-phosphate + L-serine → Glyceraldehyde 3-phosphate + H2O + L-tryptophan | cytoplasm | 4.2.1.20 | 1162287.3.2189_11.peg or 1162287.3.2190_10.peg | -
(1S,2R)-1-C-(indol-3-yl)glycerol 3-phosphate | C-(3-Indolyl)-glycerol 3-phosphate ⇌ Glyceraldehyde 3-phosphate + Indole | cytoplasm | 4.2.1.20 | UUM_RS0111005 and UUM_RS0111000 | -
tryptophan synthase (indole) | Indole + L-serine → H2O + L-tryptophan | cytoplasm | 4.2.1.122, 4.2.1.20 | UUM_RS0111005 and UUM_RS0111000 | -
anthranilate synthase 2 | chorismate + Ammonium → anthranilate + H2O + H+ + Pyruvate | cytoplasm | 4.1.3.27 | UUM_RS0106340 and UUM_RS0110985 | -